drosopterin and aurodrosopterin biosynthesis in an organism or community that the file does not name
Subsystem of agita_genomic (mishakula-group/Dechloromonas_agitata_GSM), a genome-scale metabolic model of an organism or community that the file does not name. It holds 6 reactions and 3 genes.

- H2O-c0 + GTP-c0 -> 2 H+-c0 + Formate-c0 + 7,8-Dihydroneopterin 3'-triphosphate-c0 in the cytosol. GTP 7,8-8,9-dihydrolase (EC 3.5.4.16), encoded by NZ_KI912532_1_3434275_3435048 or NZ_KI912532_1_389868_389116.
- 7,8-Dihydroneopterin 3'-triphosphate-c0 <-> Triphosphate-c0 + 6-Pyruvoyltetrahydropterin-c0 in the cytosol. 2-amino-4-hydroxy-6-(erythro-1,2,3-trihydroxypropyl) dihydropteridine triphosphate lyase (EC 4.2.3.12, 4.6.1.10), encoded by NZ_KI912532_1_111820_112251.
- H2O-c0 + Formamidopyrimidine nucleoside triphosphate-c0 <-> H+-c0 + Formate-c0 + 2,5-Diaminopyrimidine nucleoside triphosphate-c0 in the cytosol. formamidopyrimidine nucleoside triphosphate amidohydrolase (EC 3.5.4.16), encoded by NZ_KI912532_1_3434275_3435048 or NZ_KI912532_1_389868_389116.
- 2,5-Diaminopyrimidine nucleoside triphosphate-c0 <-> 2,5-Diamino-6-(5'-triphosphoryl-3',4'-trihydroxy-2'-oxopentyl)- amino-4-oxopyrimidine-c0 in the cytosol. 2,5-Diaminopyrimidine nucleoside triphosphate mutase (EC 3.5.4.16), encoded by NZ_KI912532_1_3434275_3435048 or NZ_KI912532_1_389868_389116.
- 2,5-Diamino-6-(5'-triphosphoryl-3',4'-trihydroxy-2'-oxopentyl)- amino-4-oxopyrimidine-c0 -> H2O-c0 + 7,8-Dihydroneopterin 3'-triphosphate-c0 in the cytosol. 2-Amino-4-hydroxy-6-(erythro-1,2,3-trihydroxypropyl) dihydropteridine triphosphate hydrolase (EC 3.5.4.16), encoded by NZ_KI912532_1_3434275_3435048 or NZ_KI912532_1_389868_389116.
- H2O-c0 + GTP-c0 -> H+-c0 + Formamidopyrimidine nucleoside triphosphate-c0 in the cytosol. GTP 8,9-hydrolase (EC 3.5.4.16), encoded by NZ_KI912532_1_3434275_3435048 or NZ_KI912532_1_389868_389116.

Genes: NZ_KI912532_1_3434275_3435048, NZ_KI912532_1_389868_389116, NZ_KI912532_1_111820_112251